glycogen degradation II in an organism or community that the file does not name
Subsystem of 2_gapfilling_blastp (AuReMe/MeneVal), a genome-scale metabolic model of an organism or community that the file does not name. It holds 5 reactions and 12 genes.

1. Glucokinase (GLUCOKIN-RXN)
   D-glucopyranose + ATP -> D-glucopyranose 6-phosphate + ADP + H+  (cytosol)
   Genes: (c1394) or (c1657) or (c2927) or (c3976) or (c1658) or (c0751) or (c1985)

2. Phosphoglucomutase (PHOSPHOGLUCMUT-RXN)
   α-D-glucopyranose 1-phosphate <-> D-glucopyranose 6-phosphate  (cytosol)
   Genes: (c0775) or (c3932)

3. Maltodextrin phosphorylase (GLYCOPHOSPHORYL-RXN)
   a glycogen + phosphate -> an α-limit dextrin + α-D-glucopyranose 1-phosphate  (cytosol)
   Genes: (c4215) or (c4194)

4. 4-alpha-glucanotransferase (RXN-19947)
   an α-limit dextrin -> a debranched α-limit dextrin  (cytosol)
   Genes: c4193

5. Maltodextrin phosphorylase (RXN-9025)
   a debranched α-limit dextrin + phosphate -> α-D-glucopyranose 1-phosphate  (cytosol)
   Genes: (c4194) or (c4215)